EMBL GEMs Veillonella parvula DSM 2008: Pyrimidine catabolism
Organism: Veillonella parvula DSM 2008
3 reactions and 3 genes.
The model file names no subsystems; reactions are grouped by the subsystem or pathway that their identifiers have in BiGG, VMH, KEGG or MetaCyc, so a group may be only a fragment of its pathway.

reaction | equation | compartment | EC | gene rule | PMID
Dihydropyrimidinase (5,6-dihydrouracil) | 5,6-dihydrouracil + H2O → H+ + N-Carbamoyl-beta-alanine | cytosol | 3.5.2.2 | CKV63_RS02180 | -
B-ureidopropionase | 2 H+ + H2O + N-Carbamoyl-beta-alanine → Beta-Alanine + CO2 + Ammonium | cytosol | 3.5.1.6 | CKV63_RS00775 | -
Dihydrouracil dehydrogenase (NADP) | 5,6-dihydrouracil + NADP+ ⇌ H+ + NADPH + Uracil | cytosol | 1.3.1.2 | dusB | -